One subsystem of Path2Models BMID000000141050, a genome-scale metabolic model of Clostridium kluyveri (strain NBRC 12016): 1 reaction and 1 gene.
The model assigns no subsystems; reactions are grouped by the KEGG pathway of their KEGG reaction, so a group may be only a fragment of its pathway. Arrows are two-way because the pipeline did not curate directions.

1. Penicillin hydrolase, EC 3.5.2.6
   H2O + penicillin <=> penicilloic acid  (intracellular)
   Genes: CKR_2572
   KEGG R06363

Subsystem: Penicillin and cephalosporin biosynthesis